AGORA2 Staphylococcus aureus subsp aureus M876: Nucleotide salvage pathway
Organism: Staphylococcus aureus subsp aureus M876
4 reactions and 4 genes.

- Adenine + 5-Phospho-alpha-D-ribose 1-diphosphate => AMP + Diphosphate in the cytosol. Adenine Phosphoribosyltransferase (EC 2.4.2.7, 2.4.2.8), encoded by SAEG_RS14750. Rhea 16612; KEGG R00190; MetaNetX MNXR95482.
- Guanine + 5-Phospho-alpha-D-ribose 1-diphosphate => GMP + Diphosphate in the cytosol. Guanine Phosphoribosyltransferase (EC 2.4.2.22, 2.4.2.7, 2.4.2.8), encoded by SAEG_RS09175. Rhea 25427; KEGG R01229; MetaNetX MNXR100409.
- Hypoxanthine + 5-Phospho-alpha-D-ribose 1-diphosphate => IMP + Diphosphate in the cytosol. Hypoxanthine Phosphoribosyltransferase (Hypoxanthine) (EC 2.4.2.8), encoded by SAEG_RS09175. Rhea 17976; KEGG R01132; MetaNetX MNXR100752.
- 5-Phospho-alpha-D-ribose 1-diphosphate + uracil => Diphosphate + UMP in the cytosol. uracil phosphoribosyltransferase (EC 2.4.2.9), encoded by (SAEG_RS17215 or SAEG_RS12260) and SAEG_RS12260. KEGG R00966; MetaNetX MNXR105142.

Genes: SAEG_RS14750, SAEG_RS09175, SAEG_RS17215, SAEG_RS12260